Exchange and demand reactions in Ruminococcus callidus ATCC 27760
Subsystem of 411473.3 (emmamglass/ProbioticsAndWomensHealth), a genome-scale metabolic model of Ruminococcus callidus ATCC 27760. It holds 52 reactions.

Boundary reactions, extracellular, both ways: Thyminose; L-Valine; BIOT; Oxaloacetate; Folate; Fe2+; L-Tryptophan; Pyridoxol; Ca2+; Mn2+; Cytidine; L-Glutamate; Tetrathionate; L-Histidine; Cl-; L-Methionine; L-Cysteine; Sulfate; L-Tyrosine; Na+; K+; Co2+; L-Alanine; Inosine; Thiamin; Phosphate; Riboflavin; Citrate; Citrulline; PAN; L-Phenylalanine; Nicotinamide; L-Proline; Deoxyadenosine; Adenosine; L-Leucine; Mg; H2O; H+; Sulfite; methymenaquinol 7; L-Arginine; L-Asparagine; L-Aspartate; L-Glutamine; Glycine; L-Isoleucine; L-Lysine; L-Serine; L-Threonine; D-Glucose.
Boundary reactions, cytosol, leaves the system: Biomass.